40518.13 (emmamglass/ProbioticsAndWomensHealth): fatty acid beta-oxidation II (peroxisome)
Organism: Ruminococcus bromii
3 reactions and 1 gene.
The model file names no subsystems; reactions are grouped by the subsystem or pathway that their identifiers have in BiGG, VMH, KEGG or MetaCyc, so a group may be only a fragment of its pathway.
Gene identifiers with a prefix, such as dalk:DSCA_58830, appear to be sequence matches in KEGG and can belong to other species.

1. Acyl-Coa Oxidase (rxn35692_c), EC 1.3.3.6
   Myristoyl-CoA + O2 -> (2E)-Tetradecenoyl-CoA + H2O2  (cytosol)
   Genes: dalk:DSCA_58830

2. Acyl-Coa Oxidase (rxn35691_c), EC 1.3.3.6
   O2 + Palmitoyl-CoA -> (2E)-Hexadecenoyl-CoA + H2O2  (cytosol)
   Genes: dalk:DSCA_58830

3. Acyl-Coa Oxidase (rxn35693_c), EC 1.3.3.6
   Hexanoyl-CoA + O2 -> (2E)-Hexenoyl-CoA + H2O2  (cytosol)
   Genes: dalk:DSCA_58830